One subsystem of Path2Models BMID000000142195, a genome-scale metabolic model of Rickettsia prowazekii (strain Rp22): 7 reactions and 9 genes.
The model assigns no subsystems; reactions are grouped by the KEGG pathway of their KEGG reaction, so a group may be only a fragment of its pathway. Arrows are two-way because the pipeline did not curate directions.

1. (S)-malate:NAD+ oxidoreductase, EC 1.1.1.299, 1.1.1.37, 1.1.1.38
   H(+) + NADH(2-) + oxaloacetate ⇌ NAD(+) + (S)-malate  (intracellular)
   Genes: rpr22_CDS368

2. acetyl-CoA:phosphate acetyltransferase, EC 2.3.1.8
   CoA + acetyl phosphate(2-) ⇌ acetyl-CoA(4-) + phosphate  (intracellular)
   Genes: rpr22_CDS103

3. pyruvate:ferredoxin 2-oxidoreductase (CoA-acetylating), EC 1.2.7.-, 1.2.7.1
   H(+) + CO(2) + reduced ferredoxin + acetyl-CoA(4-) ⇌ CoA + oxidized ferredoxin + pyruvate  (intracellular)
   Genes: rpr22_CDS255 or rpr22_CDS256 or rpr22_CDS450 or rpr22_CDS511 or rpr22_CDS786

4. ATP:acetate phosphotransferase, EC 2.7.2.1, 2.7.2.15
   acetyl phosphate(2-) + ADP ⇌ acetate + ATP  (intracellular)
   Genes: rpr22_CDS104

5. 5,10-Methylenetetrahydrofolate:glycine hydroxymethyltransferase, EC 2.1.2.1
   (6R)-5,10-methylenetetrahydrofolate + H2O + glycine ⇌ L-serine + (6S)-5,6,7,8-tetrahydrofolate  (intracellular)
   Genes: rpr22_CDS723

6. 5,10-methylenetetrahydromethanopterin:glycine hydroxymethyltransferase, EC 2.1.2.-, 2.1.2.1
   H2O + glycine + 5,10-methylenetetrahydromethanopterin(3-) ⇌ L-serine + 5,6,7,8-tetrahydromethanopterin(3-)  (intracellular)
   Genes: rpr22_CDS723

7. L-Serine:glyoxylate aminotransferase, EC 2.6.1.45
   L-serine + glyoxylate ⇌ glycine + 3-hydroxypyruvate  (intracellular)
   Genes: rpr22_CDS723

Genes: rpr22_CDS368, rpr22_CDS723, rpr22_CDS103, rpr22_CDS104, rpr22_CDS255, rpr22_CDS256, rpr22_CDS450, rpr22_CDS511, rpr22_CDS786

Subsystem: Methane metabolism